# Cardiolipin Biosynthesis CL(15:0/15:0/18:2(9Z,12Z)/18:2(9Z,12Z)) (SMP0097733, PW098756)

Organism: Drosophila melanogaster
Category: Metabolite Pathway / Metabolic

## Reactions and transport
1. NADH + Dihydroxyacetone phosphate + Hydrogen Ion => NAD + Glycerol 3-phosphate; catalysed by Glycerol-3-phosphate dehydrogenase [NAD(+)], cytoplasmic (Gpdh)
2. Pentadecanoyl-CoA + Glycerol 3-phosphate => Coenzyme A + LPA(15:0/0:0); catalysed by BcDNA.GH07066 (mino)
3. Pentadecanoyl-CoA + LPA(15:0/0:0) => Coenzyme A + PA(15:0/15:0); catalysed by 1-acyl-sn-glycerol-3-phosphate acyltransferase (Agpat1)
4. Transport: PA(15:0/15:0) [Mitochondrial Outer Membrane] => PA(15:0/15:0) [Mitochondrial Inner Membrane]
5. Cytidine triphosphate + PA(15:0/15:0) => CDP-DG(15:0/15:0) + Pyrophosphate; catalysed by Phosphatidate cytidylyltransferase (CdsA-RA); EC 2.7.7.41
6. CDP-DG(15:0/15:0) + Glycerol 3-phosphate => Cytidine monophosphate + PGP(15:0/15:0); catalysed by CDP-diacylglycerol--glycerol-3-phosphate 3-phosphatidyltransferase (PL D); EC 2.7.8.5
7. Water + PGP(15:0/15:0) => PG(15:0/15:0) + Phosphate; catalysed by Phosphatidylglycerophosphatase and protein-tyrosine phosphatase 1 (PTPMT1)
8. CDP-DG(18:2(9Z,12Z)/18:2(9Z,12Z)) + PG(15:0/15:0) => Cytidine monophosphate + CL(15:0/15:0/18:2(9Z,12Z)/18:2(9Z,12Z)); catalysed by Probable cardiolipin synthase (CMP-forming) (CLS)

## Linked pathways
Glycolysis via Dihydroxyacetone phosphate

## Proteins
Phosphatidate cytidylyltransferase (CdsA-RA, B6IDT4); BcDNA.GH07066 (mino, Q9Y137); 1-acyl-sn-glycerol-3-phosphate acyltransferase (Agpat1, Q9VYJ4); Glycerol-3-phosphate dehydrogenase [NAD(+)], cytoplasmic (Gpdh, Q9VML0); CDP-diacylglycerol--glycerol-3-phosphate 3-phosphatidyltransferase (PL D, Q9VE36); Phosphatidylglycerophosphatase and protein-tyrosine phosphatase 1 (PTPMT1, Q9VCI6); Probable cardiolipin synthase (CMP-forming) (CLS, Q9VBN4)

## Metabolites
CDP-DG(15:0/15:0); CDP-DG(18:2(9Z,12Z)/18:2(9Z,12Z)); CL(15:0/15:0/18:2(9Z,12Z)/18:2(9Z,12Z)); Coenzyme A; Cytidine monophosphate; Cytidine triphosphate; Dihydroxyacetone phosphate; Glycerol 3-phosphate; Hydrogen Ion; LPA(15:0/0:0); NAD; NADH; PA(15:0/15:0); PG(15:0/15:0); PGP(15:0/15:0); Pentadecanoyl-CoA; Phosphate; Pyrophosphate; Water

## Summary
Cardiolipin (CL) is an important component of the inner mitochondrial membrane where it constitutes about 20% of the total lipid composition. It is essential for the optimal function of numerous enzymes that are involved in mitochondrial energy metabolism (Wikipedia). Cardiolipin biosynthesis occurs mainly in the mitochondria, but there also exists an alternative synthesis route for CDP-diacylglycerol that takes place in the endoplasmic reticulum. This second route may supplement this pathway. All membrane-localized enzymes are coloured dark green in the image. First, dihydroxyacetone phosphate (or glycerone phosphate) from glycolysis is used by the cytosolic enzyme glycerol-3-phosphate dehydrogenase [NAD(+)] to synthesize sn-glycerol 3-phosphate. Second, the mitochondrial outer membrane enzyme glycerol-3-phosphate acyltransferase esterifies an acyl-group to the sn-1 position of sn-glycerol 3-phosphate to form 1-acyl-sn-glycerol 3-phosphate (lysophosphatidic acid or LPA). Third, the enzyme 1-acyl-sn-glycerol-3-phosphate acyltransferase converts LPA into phosphatidic acid (PA or 1,2-diacyl-sn-glycerol 3-phosphate) by esterifying an acyl-group to the sn-2 position of the glycerol backbone. PA is then transferred to the inner mitochondrial membrane to continue cardiolipin synthesis. Fourth, magnesium-dependent phosphatidate cytidylyltransferase catalyzes the conversion of PA into CDP-diacylglycerol. Fifth, CDP-diacylglycerol--glycerol-3-phosphate 3-phosphatidyltransferase synthesizes phosphatidylglycerophosphate (PGP). Sixth, phosphatidylglycerophosphatase and protein-tyrosine phosphatase dephosphorylates PGP to form phosphatidylglycerol (PG). Last, cardiolipin synthase catalyzes the synthesis of cardiolipin by transferring a phosphatidyl group from a second CDP-diacylglycerol to PG. It requires a divalent metal cation cofactor.

## References
PMID 21676256, PMID 22409430, PMID 21985965, PMID 10731132, PMID 12537568, PMID 12537572